Fatty acid metabolism - Klebsiella africana
KEGG pathway kar01212
Organism: Klebsiella africana (Prokaryotes > Bacteria > Enterobacteria > Klebsiella)
Derived from the reference map by orthology, which does not show that the pathway is active here.
Class: Pathway map

## Fatty acid biosynthesis, elongation (module M00083, complete in this genome)
1. Acetyl-[acyl-carrier protein] + Malonyl-[acyl-carrier protein] => Acetoacetyl-[acp]. Acetyl-[acyl-carrier protein] + Malonyl-[acyl-carrier protein] <=> Acetoacetyl-[acp] + CO2 + Acyl-carrier protein (R04355, EC 2.3.1.179, 2.3.1.41). Catalysed by 3-oxoacyl-[acyl-carrier-protein] synthase I: fabB (LGL98_07185); 3-oxoacyl-[acyl-carrier-protein] synthase II: fabF (LGL98_15770).
2. Acetoacetyl-[acp] => (3R)-3-Hydroxybutanoyl-[acyl-carrier protein]. (3R)-3-Hydroxybutanoyl-[acyl-carrier protein] + NADP+ <=> Acetoacetyl-[acp] + NADPH + H+ (R04533, EC 1.1.1.100). Catalysed by 3-oxoacyl-[acyl-carrier protein] reductase: LGL98_08680, fabG (LGL98_12705), fabG (LGL98_15780), LGL98_18210.
3. (3R)-3-Hydroxybutanoyl-[acyl-carrier protein] => But-2-enoyl-[acyl-carrier protein]. (3R)-3-Hydroxybutanoyl-[acyl-carrier protein] <=> But-2-enoyl-[acyl-carrier protein] + H2O (R04428, EC 4.2.1.59). Catalysed by 3-hydroxyacyl-[acyl-carrier protein] dehydratase / trans-2-decenoyl-[acyl-carrier protein] isomerase: fabA (LGL98_16380); 3-hydroxyacyl-[acyl-carrier-protein] dehydratase: fabZ (LGL98_20450).
4. But-2-enoyl-[acyl-carrier protein] => Butyryl-[acp]. Butyryl-[acp] + NAD+ <=> But-2-enoyl-[acyl-carrier protein] + NADH + H+ (R04429, EC 1.3.1.9). Catalysed by enoyl-[acyl-carrier protein] reductase I: fabI (LGL98_14560). Alternatively: Butyryl-[acp] + NADP+ <=> But-2-enoyl-[acyl-carrier protein] + NADPH + H+ (R04430, EC 1.3.1.10). Catalysed by enoyl-[acyl-carrier protein] reductase I: fabI.
5. Butyryl-[acp] + Malonyl-[acyl-carrier protein] => 3-Oxohexanoyl-[acp]. Butyryl-[acp] + Malonyl-[acyl-carrier protein] <=> 3-Oxohexanoyl-[acp] + CO2 + Acyl-carrier protein (R04952, EC 2.3.1.179, 2.3.1.41). Catalysed by 3-oxoacyl-[acyl-carrier-protein] synthase I: fabB; 3-oxoacyl-[acyl-carrier-protein] synthase II: fabF.
6. 3-Oxohexanoyl-[acp] => (3R)-3-Hydroxyhexanoyl-[acyl-carrier protein]. (3R)-3-Hydroxyhexanoyl-[acyl-carrier protein] + NADP+ <=> 3-Oxohexanoyl-[acp] + NADPH + H+ (R04953, EC 1.1.1.100). Catalysed by 3-oxoacyl-[acyl-carrier protein] reductase: LGL98_08680, fabG, LGL98_18210.
7. (3R)-3-Hydroxyhexanoyl-[acyl-carrier protein] => trans-Hex-2-enoyl-[acp]. (3R)-3-Hydroxyhexanoyl-[acyl-carrier protein] <=> trans-Hex-2-enoyl-[acp] + H2O (R04954, EC 4.2.1.59). Catalysed by 3-hydroxyacyl-[acyl-carrier protein] dehydratase / trans-2-decenoyl-[acyl-carrier protein] isomerase: fabA; 3-hydroxyacyl-[acyl-carrier-protein] dehydratase: fabZ.
8. trans-Hex-2-enoyl-[acp] => Hexanoyl-[acp]. Hexanoyl-[acp] + NAD+ <=> trans-Hex-2-enoyl-[acp] + NADH + H+ (R04955, EC 1.3.1.9). Catalysed by enoyl-[acyl-carrier protein] reductase I: fabI. Alternatively: Hexanoyl-[acp] + NADP+ <=> trans-Hex-2-enoyl-[acp] + NADPH + H+ (R04956, EC 1.3.1.10). Catalysed by enoyl-[acyl-carrier protein] reductase I: fabI.
9. Hexanoyl-[acp] + Malonyl-[acyl-carrier protein] => 3-Oxooctanoyl-[acp]. Hexanoyl-[acp] + Malonyl-[acyl-carrier protein] <=> 3-Oxooctanoyl-[acp] + CO2 + Acyl-carrier protein (R04957, EC 2.3.1.179, 2.3.1.41). Catalysed by 3-oxoacyl-[acyl-carrier-protein] synthase I: fabB; 3-oxoacyl-[acyl-carrier-protein] synthase II: fabF.
10. 3-Oxooctanoyl-[acp] => (3R)-3-Hydroxyoctanoyl-[acyl-carrier protein]. (3R)-3-Hydroxyoctanoyl-[acyl-carrier protein] + NADP+ <=> 3-Oxooctanoyl-[acp] + NADPH + H+ (R04536, EC 1.1.1.100). Catalysed by 3-oxoacyl-[acyl-carrier protein] reductase: LGL98_08680, fabG, LGL98_18210.
11. (3R)-3-Hydroxyoctanoyl-[acyl-carrier protein] => trans-Oct-2-enoyl-[acp]. (3R)-3-Hydroxyoctanoyl-[acyl-carrier protein] <=> trans-Oct-2-enoyl-[acp] + H2O (R04537, EC 4.2.1.59). Catalysed by 3-hydroxyacyl-[acyl-carrier protein] dehydratase / trans-2-decenoyl-[acyl-carrier protein] isomerase: fabA; 3-hydroxyacyl-[acyl-carrier-protein] dehydratase: fabZ.
12. trans-Oct-2-enoyl-[acp] => Octanoyl-[acp]. Octanoyl-[acp] + NAD+ <=> trans-Oct-2-enoyl-[acp] + NADH + H+ (R04958, EC 1.3.1.9). Catalysed by enoyl-[acyl-carrier protein] reductase I: fabI. Alternatively: Octanoyl-[acp] + NADP+ <=> trans-Oct-2-enoyl-[acp] + NADPH + H+ (R04959, EC 1.3.1.10). Catalysed by enoyl-[acyl-carrier protein] reductase I: fabI.
13. Octanoyl-[acp] + Malonyl-[acyl-carrier protein] => 3-Oxodecanoyl-[acp]. Octanoyl-[acp] + Malonyl-[acyl-carrier protein] <=> 3-Oxodecanoyl-[acp] + CO2 + Acyl-carrier protein (R04960, EC 2.3.1.179, 2.3.1.41). Catalysed by 3-oxoacyl-[acyl-carrier-protein] synthase I: fabB; 3-oxoacyl-[acyl-carrier-protein] synthase II: fabF.
14. 3-Oxodecanoyl-[acp] => (3R)-3-Hydroxydecanoyl-[acyl-carrier protein]. (3R)-3-Hydroxydecanoyl-[acyl-carrier protein] + NADP+ <=> 3-Oxodecanoyl-[acp] + NADPH (R04534, EC 1.1.1.100). Catalysed by 3-oxoacyl-[acyl-carrier protein] reductase: LGL98_08680, fabG, LGL98_18210.
15. (3R)-3-Hydroxydecanoyl-[acyl-carrier protein] => trans-Dec-2-enoyl-[acp]. (3R)-3-Hydroxydecanoyl-[acyl-carrier protein] <=> trans-Dec-2-enoyl-[acp] + H2O (R04535, EC 4.2.1.59). Catalysed by 3-hydroxyacyl-[acyl-carrier protein] dehydratase / trans-2-decenoyl-[acyl-carrier protein] isomerase: fabA; 3-hydroxyacyl-[acyl-carrier-protein] dehydratase: fabZ.
16. trans-Dec-2-enoyl-[acp] => Decanoyl-[acp]. Decanoyl-[acp] + NAD+ <=> trans-Dec-2-enoyl-[acp] + NADH + H+ (R04961, EC 1.3.1.9). Catalysed by enoyl-[acyl-carrier protein] reductase I: fabI. Alternatively: Decanoyl-[acp] + NADP+ <=> trans-Dec-2-enoyl-[acp] + NADPH + H+ (R04962, EC 1.3.1.10). Catalysed by enoyl-[acyl-carrier protein] reductase I: fabI.
17. Decanoyl-[acp] + Malonyl-[acyl-carrier protein] => 3-Oxododecanoyl-[acp]. Decanoyl-[acp] + Malonyl-[acyl-carrier protein] <=> 3-Oxododecanoyl-[acp] + CO2 + Acyl-carrier protein (R04963, EC 2.3.1.179, 2.3.1.41). Catalysed by 3-oxoacyl-[acyl-carrier-protein] synthase I: fabB; 3-oxoacyl-[acyl-carrier-protein] synthase II: fabF.
18. 3-Oxododecanoyl-[acp] => (3R)-3-Hydroxydodecanoyl-[acyl-carrier protein]. (3R)-3-Hydroxydodecanoyl-[acyl-carrier protein] + NADP+ <=> 3-Oxododecanoyl-[acp] + NADPH + H+ (R04964, EC 1.1.1.100). Catalysed by 3-oxoacyl-[acyl-carrier protein] reductase: LGL98_08680, fabG, LGL98_18210.
19. (3R)-3-Hydroxydodecanoyl-[acyl-carrier protein] => trans-Dodec-2-enoyl-[acp]. (3R)-3-Hydroxydodecanoyl-[acyl-carrier protein] <=> trans-Dodec-2-enoyl-[acp] + H2O (R04965, EC 4.2.1.59). Catalysed by 3-hydroxyacyl-[acyl-carrier protein] dehydratase / trans-2-decenoyl-[acyl-carrier protein] isomerase: fabA; 3-hydroxyacyl-[acyl-carrier-protein] dehydratase: fabZ.
20. trans-Dodec-2-enoyl-[acp] => Dodecanoyl-[acyl-carrier protein]. Dodecanoyl-[acyl-carrier protein] + NAD+ <=> trans-Dodec-2-enoyl-[acp] + NADH + H+ (R04724, EC 1.3.1.9). Catalysed by enoyl-[acyl-carrier protein] reductase I: fabI. Alternatively: Dodecanoyl-[acyl-carrier protein] + NADP+ <=> trans-Dodec-2-enoyl-[acp] + NADPH + H+ (R04725, EC 1.3.1.10). Catalysed by enoyl-[acyl-carrier protein] reductase I: fabI.
21. Dodecanoyl-[acyl-carrier protein] + Malonyl-[acyl-carrier protein] => 3-Oxotetradecanoyl-[acp]. Dodecanoyl-[acyl-carrier protein] + Malonyl-[acyl-carrier protein] <=> 3-Oxotetradecanoyl-[acp] + CO2 + Acyl-carrier protein (R04726, EC 2.3.1.179, 2.3.1.41). Catalysed by 3-oxoacyl-[acyl-carrier-protein] synthase I: fabB; 3-oxoacyl-[acyl-carrier-protein] synthase II: fabF.
22. 3-Oxotetradecanoyl-[acp] => (3R)-3-Hydroxytetradecanoyl-[acyl-carrier protein]. (3R)-3-Hydroxytetradecanoyl-[acyl-carrier protein] + NADP+ <=> 3-Oxotetradecanoyl-[acp] + NADPH + H+ (R04566, EC 1.1.1.100). Catalysed by 3-oxoacyl-[acyl-carrier protein] reductase: LGL98_08680, fabG, LGL98_18210.
23. (3R)-3-Hydroxytetradecanoyl-[acyl-carrier protein] => trans-Tetradec-2-enoyl-[acp]. (3R)-3-Hydroxytetradecanoyl-[acyl-carrier protein] <=> trans-Tetradec-2-enoyl-[acp] + H2O (R04568, EC 4.2.1.59). Catalysed by 3-hydroxyacyl-[acyl-carrier protein] dehydratase / trans-2-decenoyl-[acyl-carrier protein] isomerase: fabA; 3-hydroxyacyl-[acyl-carrier-protein] dehydratase: fabZ.
24. trans-Tetradec-2-enoyl-[acp] => Tetradecanoyl-[acp]. Tetradecanoyl-[acp] + NAD+ <=> trans-Tetradec-2-enoyl-[acp] + NADH + H+ (R04966, EC 1.3.1.9). Catalysed by enoyl-[acyl-carrier protein] reductase I: fabI. Alternatively: Tetradecanoyl-[acp] + NADP+ <=> trans-Tetradec-2-enoyl-[acp] + NADPH + H+ (R04967, EC 1.3.1.10). Catalysed by enoyl-[acyl-carrier protein] reductase I: fabI.
25. Tetradecanoyl-[acp] + Malonyl-[acyl-carrier protein] => 3-Oxohexadecanoyl-[acp]. Tetradecanoyl-[acp] + Malonyl-[acyl-carrier protein] <=> 3-Oxohexadecanoyl-[acp] + CO2 + Acyl-carrier protein (R04968, EC 2.3.1.179, 2.3.1.41). Catalysed by 3-oxoacyl-[acyl-carrier-protein] synthase I: fabB; 3-oxoacyl-[acyl-carrier-protein] synthase II: fabF.
26. 3-Oxohexadecanoyl-[acp] => (3R)-3-Hydroxypalmitoyl-[acyl-carrier protein]. (3R)-3-Hydroxypalmitoyl-[acyl-carrier protein] + NADP+ <=> 3-Oxohexadecanoyl-[acp] + NADPH + H+ (R04543, EC 1.1.1.100). Catalysed by 3-oxoacyl-[acyl-carrier protein] reductase: LGL98_08680, fabG, LGL98_18210.
27. (3R)-3-Hydroxypalmitoyl-[acyl-carrier protein] => trans-Hexadec-2-enoyl-[acp]. (3R)-3-Hydroxypalmitoyl-[acyl-carrier protein] <=> trans-Hexadec-2-enoyl-[acp] + H2O (R04544, EC 4.2.1.59). Catalysed by 3-hydroxyacyl-[acyl-carrier protein] dehydratase / trans-2-decenoyl-[acyl-carrier protein] isomerase: fabA; 3-hydroxyacyl-[acyl-carrier-protein] dehydratase: fabZ.
28. trans-Hexadec-2-enoyl-[acp] => Hexadecanoyl-[acp]. Hexadecanoyl-[acp] + NAD+ <=> trans-Hexadec-2-enoyl-[acp] + NADH + H+ (R04969, EC 1.3.1.9). Catalysed by enoyl-[acyl-carrier protein] reductase I: fabI. Alternatively: Hexadecanoyl-[acp] + NADP+ <=> trans-Hexadec-2-enoyl-[acp] + NADPH + H+ (R04970, EC 1.3.1.10). Catalysed by enoyl-[acyl-carrier protein] reductase I: fabI.

## beta-Oxidation (module M00087, complete in this genome)
1. Palmitoyl-CoA => trans-Hexadec-2-enoyl-CoA. Palmitoyl-CoA + FAD <=> trans-Hexadec-2-enoyl-CoA + FADH2 (R01279, EC 1.3.99.-). Catalysed by acyl-CoA dehydrogenase: fadE (LGL98_20235).
2. trans-Hexadec-2-enoyl-CoA <=> (S)-3-Hydroxyhexadecanoyl-CoA. (S)-3-Hydroxyhexadecanoyl-CoA <=> trans-Hexadec-2-enoyl-CoA + H2O (R04738, EC 4.2.1.17). Catalysed by enoyl-CoA hydratase: LGL98_13940; 3-hydroxyacyl-CoA dehydrogenase / enoyl-CoA hydratase / 3-hydroxybutyryl-CoA epimerase: fadJ (LGL98_07135); 3-hydroxyacyl-CoA dehydrogenase / enoyl-CoA hydratase / 3-hydroxybutyryl-CoA epimerase / enoyl-CoA isomerase: fadB (LGL98_23965).
3. (S)-3-Hydroxyhexadecanoyl-CoA <=> 3-Oxopalmitoyl-CoA. (S)-3-Hydroxyhexadecanoyl-CoA + NAD+ <=> 3-Oxopalmitoyl-CoA + NADH + H+ (R04737, EC 1.1.1.35). Catalysed by 3-hydroxyacyl-CoA dehydrogenase / enoyl-CoA hydratase / 3-hydroxybutyryl-CoA epimerase: fadJ; 3-hydroxyacyl-CoA dehydrogenase / enoyl-CoA hydratase / 3-hydroxybutyryl-CoA epimerase / enoyl-CoA isomerase: fadB.
4. 3-Oxopalmitoyl-CoA <=> Tetradecanoyl-CoA + Acetyl-CoA. Tetradecanoyl-CoA + Acetyl-CoA <=> CoA + 3-Oxopalmitoyl-CoA (R03991, EC 2.3.1.16). Catalysed by acetyl-CoA acyltransferase: fadI (LGL98_07130), fadA (LGL98_23970).
5. Tetradecanoyl-CoA => trans-Tetradec-2-enoyl-CoA. Tetradecanoyl-CoA + FAD <=> trans-Tetradec-2-enoyl-CoA + FADH2 (R03990, EC 1.3.99.-). Catalysed by acyl-CoA dehydrogenase: fadE.
6. trans-Tetradec-2-enoyl-CoA <=> (S)-3-Hydroxytetradecanoyl-CoA. (S)-3-Hydroxytetradecanoyl-CoA <=> trans-Tetradec-2-enoyl-CoA + H2O (R04740, EC 4.2.1.17). Catalysed by enoyl-CoA hydratase: LGL98_13940; 3-hydroxyacyl-CoA dehydrogenase / enoyl-CoA hydratase / 3-hydroxybutyryl-CoA epimerase: fadJ; 3-hydroxyacyl-CoA dehydrogenase / enoyl-CoA hydratase / 3-hydroxybutyryl-CoA epimerase / enoyl-CoA isomerase: fadB.
7. (S)-3-Hydroxytetradecanoyl-CoA <=> 3-Oxotetradecanoyl-CoA. (S)-3-Hydroxytetradecanoyl-CoA + NAD+ <=> 3-Oxotetradecanoyl-CoA + NADH (R04739, EC 1.1.1.35). Catalysed by 3-hydroxyacyl-CoA dehydrogenase / enoyl-CoA hydratase / 3-hydroxybutyryl-CoA epimerase: fadJ; 3-hydroxyacyl-CoA dehydrogenase / enoyl-CoA hydratase / 3-hydroxybutyryl-CoA epimerase / enoyl-CoA isomerase: fadB.
8. 3-Oxotetradecanoyl-CoA <=> Lauroyl-CoA + Acetyl-CoA. Lauroyl-CoA + Acetyl-CoA <=> CoA + 3-Oxotetradecanoyl-CoA (R03858, EC 2.3.1.16). Catalysed by acetyl-CoA acyltransferase: fadI, fadA.
9. Lauroyl-CoA => 2-trans-Dodecenoyl-CoA. Lauroyl-CoA + FAD <=> 2-trans-Dodecenoyl-CoA + FADH2 (R03857, EC 1.3.99.-). Catalysed by acyl-CoA dehydrogenase: fadE.
10. 2-trans-Dodecenoyl-CoA <=> (S)-3-Hydroxydodecanoyl-CoA. (S)-3-Hydroxydodecanoyl-CoA <=> 2-trans-Dodecenoyl-CoA + H2O (R04170, EC 4.2.1.17). Catalysed by enoyl-CoA hydratase: LGL98_13940; 3-hydroxyacyl-CoA dehydrogenase / enoyl-CoA hydratase / 3-hydroxybutyryl-CoA epimerase: fadJ; 3-hydroxyacyl-CoA dehydrogenase / enoyl-CoA hydratase / 3-hydroxybutyryl-CoA epimerase / enoyl-CoA isomerase: fadB.
11. (S)-3-Hydroxydodecanoyl-CoA <=> 3-Oxododecanoyl-CoA. (S)-3-Hydroxydodecanoyl-CoA + NAD+ <=> 3-Oxododecanoyl-CoA + NADH + H+ (R04741, EC 1.1.1.35). Catalysed by 3-hydroxyacyl-CoA dehydrogenase / enoyl-CoA hydratase / 3-hydroxybutyryl-CoA epimerase: fadJ; 3-hydroxyacyl-CoA dehydrogenase / enoyl-CoA hydratase / 3-hydroxybutyryl-CoA epimerase / enoyl-CoA isomerase: fadB.
12. 3-Oxododecanoyl-CoA <=> Decanoyl-CoA + Acetyl-CoA. Decanoyl-CoA + Acetyl-CoA <=> CoA + 3-Oxododecanoyl-CoA (R04742, EC 2.3.1.16). Catalysed by acetyl-CoA acyltransferase: fadI, fadA.
13. Decanoyl-CoA => trans-Dec-2-enoyl-CoA. Decanoyl-CoA + FAD <=> trans-Dec-2-enoyl-CoA + FADH2 (R04754, EC 1.3.99.-). Catalysed by acyl-CoA dehydrogenase: fadE.
14. trans-Dec-2-enoyl-CoA <=> (S)-Hydroxydecanoyl-CoA. (S)-Hydroxydecanoyl-CoA <=> trans-Dec-2-enoyl-CoA + H2O (R04744, EC 4.2.1.17). Catalysed by enoyl-CoA hydratase: LGL98_13940; 3-hydroxyacyl-CoA dehydrogenase / enoyl-CoA hydratase / 3-hydroxybutyryl-CoA epimerase: fadJ; 3-hydroxyacyl-CoA dehydrogenase / enoyl-CoA hydratase / 3-hydroxybutyryl-CoA epimerase / enoyl-CoA isomerase: fadB.
15. (S)-Hydroxydecanoyl-CoA <=> 3-Oxodecanoyl-CoA. Reaction R04743. No gene is listed for this step.
16. 3-Oxodecanoyl-CoA <=> Octanoyl-CoA + Acetyl-CoA. Octanoyl-CoA + Acetyl-CoA <=> CoA + 3-Oxodecanoyl-CoA (R03778, EC 2.3.1.16). Catalysed by acetyl-CoA acyltransferase: fadI, fadA.
17. Octanoyl-CoA => trans-Oct-2-enoyl-CoA. Octanoyl-CoA + FAD <=> trans-Oct-2-enoyl-CoA + FADH2 (R03777, EC 1.3.99.-). Catalysed by acyl-CoA dehydrogenase: fadE.
18. trans-Oct-2-enoyl-CoA <=> (S)-3-Hydroxyoctanoyl-CoA. (S)-3-Hydroxyoctanoyl-CoA <=> trans-Oct-2-enoyl-CoA + H2O (R04746, EC 4.2.1.17). Catalysed by enoyl-CoA hydratase: LGL98_13940; 3-hydroxyacyl-CoA dehydrogenase / enoyl-CoA hydratase / 3-hydroxybutyryl-CoA epimerase: fadJ; 3-hydroxyacyl-CoA dehydrogenase / enoyl-CoA hydratase / 3-hydroxybutyryl-CoA epimerase / enoyl-CoA isomerase: fadB.
19. (S)-3-Hydroxyoctanoyl-CoA <=> 3-Oxooctanoyl-CoA. (S)-3-Hydroxyoctanoyl-CoA + NAD+ <=> 3-Oxooctanoyl-CoA + NADH + H+ (R04745, EC 1.1.1.35). Catalysed by 3-hydroxyacyl-CoA dehydrogenase / enoyl-CoA hydratase / 3-hydroxybutyryl-CoA epimerase: fadJ; 3-hydroxyacyl-CoA dehydrogenase / enoyl-CoA hydratase / 3-hydroxybutyryl-CoA epimerase / enoyl-CoA isomerase: fadB.
20. 3-Oxooctanoyl-CoA <=> Hexanoyl-CoA + Acetyl-CoA. Hexanoyl-CoA + Acetyl-CoA <=> CoA + 3-Oxooctanoyl-CoA (R04747, EC 2.3.1.16). Catalysed by acetyl-CoA acyltransferase: fadI, fadA.
21. Hexanoyl-CoA => trans-Hex-2-enoyl-CoA. Hexanoyl-CoA + FAD <=> trans-Hex-2-enoyl-CoA + FADH2 (R04751, EC 1.3.99.-). Catalysed by acyl-CoA dehydrogenase: fadE.
22. trans-Hex-2-enoyl-CoA <=> (S)-Hydroxyhexanoyl-CoA. (S)-Hydroxyhexanoyl-CoA <=> trans-Hex-2-enoyl-CoA + H2O (R04749, EC 4.2.1.17). Catalysed by enoyl-CoA hydratase: LGL98_13940; 3-hydroxyacyl-CoA dehydrogenase / enoyl-CoA hydratase / 3-hydroxybutyryl-CoA epimerase: fadJ; 3-hydroxyacyl-CoA dehydrogenase / enoyl-CoA hydratase / 3-hydroxybutyryl-CoA epimerase / enoyl-CoA isomerase: fadB.
23. (S)-Hydroxyhexanoyl-CoA <=> 3-Oxohexanoyl-CoA. (S)-Hydroxyhexanoyl-CoA + NAD+ <=> 3-Oxohexanoyl-CoA + NADH + H+ (R04748, EC 1.1.1.35). Catalysed by 3-hydroxyacyl-CoA dehydrogenase / enoyl-CoA hydratase / 3-hydroxybutyryl-CoA epimerase: fadJ; 3-hydroxyacyl-CoA dehydrogenase / enoyl-CoA hydratase / 3-hydroxybutyryl-CoA epimerase / enoyl-CoA isomerase: fadB.
24. 3-Oxohexanoyl-CoA <=> Butanoyl-CoA + Acetyl-CoA. Acetyl-CoA + Butanoyl-CoA <=> CoA + 3-Oxohexanoyl-CoA (R01177, EC 2.3.1.16, 2.3.1.9). Catalysed by acetyl-CoA C-acetyltransferase: LGL98_04275, LGL98_10625, LGL98_12570, LGL98_12710; acetyl-CoA acyltransferase: fadI, fadA.
25. Butanoyl-CoA <=> Crotonoyl-CoA. Butanoyl-CoA + FAD <=> FADH2 + Crotonoyl-CoA (R01175, EC 1.3.99.-). Catalysed by acyl-CoA dehydrogenase: fadE.
26. Crotonoyl-CoA <=> (S)-3-Hydroxybutanoyl-CoA. (S)-3-Hydroxybutanoyl-CoA <=> Crotonoyl-CoA + H2O (R03026, EC 4.2.1.17). Catalysed by enoyl-CoA hydratase: LGL98_13940; 3-hydroxyacyl-CoA dehydrogenase / enoyl-CoA hydratase / 3-hydroxybutyryl-CoA epimerase: fadJ; 3-hydroxyacyl-CoA dehydrogenase / enoyl-CoA hydratase / 3-hydroxybutyryl-CoA epimerase / enoyl-CoA isomerase: fadB.
27. (S)-3-Hydroxybutanoyl-CoA <=> Acetoacetyl-CoA. (S)-3-Hydroxybutanoyl-CoA + NAD+ <=> Acetoacetyl-CoA + NADH + H+ (R01975, EC 1.1.1.35). Catalysed by 3-hydroxyacyl-CoA dehydrogenase / enoyl-CoA hydratase / 3-hydroxybutyryl-CoA epimerase: fadJ; 3-hydroxyacyl-CoA dehydrogenase / enoyl-CoA hydratase / 3-hydroxybutyryl-CoA epimerase / enoyl-CoA isomerase: fadB.
28. Acetoacetyl-CoA <=> Acetyl-CoA. 2 Acetyl-CoA <=> CoA + Acetoacetyl-CoA (R00238, EC 2.3.1.16, 2.3.1.9). Catalysed by acetyl-CoA C-acetyltransferase: LGL98_04275, LGL98_10625, LGL98_12570, LGL98_12710; acetyl-CoA acyltransferase: fadI, fadA.

## Fatty acid biosynthesis, initiation (module M00082, complete in this genome)
1. Acetyl-CoA => Malonyl-CoA. ATP + Acetyl-CoA + HCO3- <=> ADP + Orthophosphate + Malonyl-CoA (R00742, EC 6.4.1.2). Catalysed by acetyl-CoA carboxylase, biotin carboxylase subunit: accC (LGL98_02300); acetyl-CoA carboxylase carboxyl transferase subunit alpha: accA (LGL98_20425); acetyl-CoA carboxylase carboxyl transferase subunit beta: accD (LGL98_07220); acetyl-CoA carboxylase biotin carboxyl carrier protein: accB (LGL98_02305).
2. Malonyl-CoA => Malonyl-[acyl-carrier protein]. Malonyl-CoA + Acyl-carrier protein <=> CoA + Malonyl-[acyl-carrier protein] (R01626, EC 2.3.1.39). Catalysed by [acyl-carrier-protein] S-malonyltransferase: fabD (LGL98_15785).
3. From the substrate of step 1: Acetyl-CoA => Acetyl-[acyl-carrier protein]. Reaction R01624. No gene is listed for this step.
4. Acetyl-[acyl-carrier protein] + Malonyl-[acyl-carrier protein] => Acetoacetyl-[acp]. Reaction R04355 (fabB, fabF), as in step 1 of module M00083.
* Alternative to steps 3-4: Acetyl-CoA + Malonyl-[acyl-carrier protein] => Acetoacetyl-[acp]. Acetyl-CoA + Malonyl-[acyl-carrier protein] <=> Acetoacetyl-[acp] + CoA + CO2 (R10707, EC 2.3.1.180). Catalysed by 3-oxoacyl-[acyl-carrier-protein] synthase III: LGL98_15790.

## Further reactions
* Hexadecanoic acid => Palmitoyl-CoA. ATP + Hexadecanoic acid + CoA <=> AMP + Palmitoyl-CoA + Diphosphate (R01280, EC 6.2.1.3). Catalysed by long-chain-fatty-acid---CoA ligase: fadD (LGL98_09315).
* Hexadecanoyl-[acp] => 3-Oxostearoyl-[acp]. Hexadecanoyl-[acp] + Malonyl-[acyl-carrier protein] <=> 3-Oxostearoyl-[acp] + Acyl-carrier protein + CO2 (R07762, EC 2.3.1.179, 2.3.1.41). Catalysed by 3-oxoacyl-[acyl-carrier-protein] synthase I: fabB; 3-oxoacyl-[acyl-carrier-protein] synthase II: fabF.
* 3-Oxostearoyl-[acp] => (3R)-3-Hydroxyoctadecanoyl-[acyl-carrier protein]. 3-Oxostearoyl-[acp] + NADPH + H+ <=> (3R)-3-Hydroxyoctadecanoyl-[acyl-carrier protein] + NADP+ (R07763, EC 1.1.1.100). Catalysed by 3-oxoacyl-[acyl-carrier protein] reductase: LGL98_08680, fabG, LGL98_18210.
* (3R)-3-Hydroxyoctadecanoyl-[acyl-carrier protein] => (2E)-Octadecenoyl-[acp]. (3R)-3-Hydroxyoctadecanoyl-[acyl-carrier protein] <=> (2E)-Octadecenoyl-[acp] + H2O (R07764, EC 2.3.1.-, 4.2.1.-). Catalysed by 3-hydroxyacyl-[acyl-carrier-protein] dehydratase: fabZ.
* (2E)-Octadecenoyl-[acp] => Octadecanoyl-[acyl-carrier protein]. (2E)-Octadecenoyl-[acp] + NADH + H+ <=> Octadecanoyl-[acyl-carrier protein] + NAD+ (R07765, EC 1.3.1.9). Catalysed by enoyl-[acyl-carrier protein] reductase I: fabI.

## Modules complete in this genome
* beta-Oxidation, acyl-CoA synthesis (M00086)
* Fatty acid biosynthesis, initiation (M00082)
* Fatty acid biosynthesis, elongation (M00083)
* beta-Oxidation (M00087)

## Related pathways
* Citrate cycle (TCA cycle)
